One subsystem of KBase model GCF_000016185.1, a genome-scale metabolic model of Rhodospirillum centenum SW: 18 reactions and 10 genes.
The model file names no subsystems; reactions are grouped by the subsystem or pathway that their identifiers have in BiGG, VMH, KEGG or MetaCyc, so a group may be only a fragment of its pathway.

- H2O + Phosphoenolpyruvate + D-Arabinose5-phosphate => Phosphate + 3-Deoxy-D-manno-octulosonate8-phosphate in the cytosol. phosphoenolpyruvate:D-arabinose-5-phosphate C-(1-carboxyvinyl)transferase (phosphate-hydrolysing, 2-carboxy-2-oxoethyl-forming) (EC 2.5.1.55, 4.1.2.16), encoded by RC1_RS00500. KEGG R03254.
- H2O + 3-Deoxy-D-manno-octulosonate8-phosphate => Phosphate + KDO in the cytosol. 3-Deoxy-D-manno-octulosonate-8-phosphate 8-phosphohydrolase (EC 3.1.3.45), no gene assigned. KEGG R03350.
- CTP + KDO => PPi + H+ + CMP-KDO in the cytosol. CTP:3-deoxy-D-manno-octulosonate cytidylyltransferase (EC 2.7.7.38), encoded by RC1_RS16305. KEGG R03351.
- CMP-KDO + Lipid IV(A) => CMP + H+ + KDO-lipid IV(A) in the cytosol. CMP-3-deoxy-D-manno-oct-2-ulosonate:lipid IVA 3-deoxy-D-manno-oct-2-ulosonate transferase (EC 2.4.99.12), no gene assigned. KEGG R04658.
- CMP-KDO + KDO-lipid IV(A) => CMP + H+ + kdo2-lipid iva in the cytosol. CMP-3-deoxy-D-manno-oct-2-ulosonate:(KDO)-lipid IVA 3-deoxy-D-manno-oct-2-ulosonate transferase (EC 2.4.99.13), no gene assigned. KEGG R06285.
- kdo2-lipid iva + Dodecanoyl-ACP => Lauroyl-KDO2-lipid IV(A) + ACP in the cytosol. Endotoxin Synthesis (lauroyl transferase) (EC 2.3.1.-, 2.3.1.241), encoded by RC1_RS17280. KEGG R05146.
- Lauroyl-KDO2-lipid IV(A) + Myristoyl-ACP => kdo2-lipid a + ACP in the cytosol. Endotoxin Synthesis (myristoyl transferase) (EC 2.3.1.-), no gene assigned. KEGG R05075.
- UDP-N-acetylglucosamine + H+ + HMA => UDP-3-O-(beta-hydroxymyristoyl)-N-acetylglucosamine + ACP in the cytosol. (R)-3-Hydroxytetradecanoly-[acyl-carrier-protein]:UDP-N-acetyl-glucosamine 3-O-(3-hydroxytetradecanoyl)transferase (EC 2.3.1.129), encoded by RC1_RS05710. KEGG R04567.
- H2O + UDP-3-O-(beta-hydroxymyristoyl)-N-acetylglucosamine <=> Acetate + UDP-3-O-(beta-hydroxymyristoyl)-D-glucosamine in the cytosol. UDP-3-O-[(3R)-3-hydroxymyristoyl]-N-acetylglucosamine amidohydrolase (EC 3.5.1.108), encoded by RC1_RS02850. KEGG R04587.
- UDP-3-O-(beta-hydroxymyristoyl)-D-glucosamine + HMA => UDP-2,3-bis(3-hydroxytetradecanoyl)glucosamine + ACP in the cytosol. (3R)-3-hydroxymyristoyl-[acyl-carrier protein]:UDP-3-O-[(3R)-3-hydroxymyristoyl]-alpha-D-glucosamine N-acetyltransferase (EC 2.3.1.191), encoded by RC1_RS05720. KEGG R04550.
- UDP-2,3-bis(3-hydroxytetradecanoyl)glucosamine + Lipid X <=> UDP + Lipid A disaccharide in the cytosol. UDP-2,3-bis(3-hydroxytetradecanoyl)glucosamine:2,3-bis-(3-hydroxytetradecanoyl)-alpha-D-glucosaminyl-1-phosphate 2,3-bis(3-hydroxytetradecanoyl)-glucosaminyltransferase (EC 2.4.1.182), encoded by RC1_RS05700. KEGG R04606.
- ATP + Lipid A disaccharide <=> ADP + H+ + Lipid IV(A) in the cytosol. ATP:2,3,2',3'-tetrakis(3-hydroxytetradecanoyl)-D-glucosaminyl-beta-D-1,6-glucosaminyl-alpha-phosphate 4-O'-phosphotransferase (EC 2.7.1.130), encoded by RC1_RS17285. KEGG R04657.
- H2O + UDP-2,3-bis(3-hydroxytetradecanoyl)glucosamine => 2 H+ + UMP + Lipid X in the cytosol. UDP-2,3-bis[(3R)-3-hydroxymyristoyl]-alpha-D-glucosamine 2,3-bis[(3R)-3-hydroxymyristoyl]-beta-D-glucosaminyl 1-phosphate phosphohydrolase (EC 3.6.1.54), no gene assigned. KEGG R04549.
- Sedoheptulose7-phosphate => D-Glycero-D-manno-heptose7-phosphate in the cytosol. D-glycero-beta-D-manno-heptose-7-phosphate aldose-ketose-isomerase (EC 5.3.1.28), no gene assigned. KEGG R09768.
- ATP + D-Glycero-D-manno-heptose7-phosphate => ADP + H+ + D-Glycero-D-manno-heptose1-7-bisphosphate in the cytosol. ATP:D-glycero-beta-D-manno-heptose 7-phosphate 1-phosphotransferase (EC 2.7.1.167), no gene assigned. KEGG R05646.
- H2O + D-Glycero-D-manno-heptose1-7-bisphosphate => Phosphate + D-Glycero-D-manno-heptose1-phosphate in the cytosol. D-glycero-beta-D-manno-heptose 1,7-bisphosphate 7-phosphohydrolase (EC 3.1.3.82), encoded by RC1_RS03890. KEGG R05647.
- ATP + D-Glycero-D-manno-heptose1-phosphate => PPi + ADP-D-glycero-D-manno-heptose in the cytosol. ATP:D-glycero-beta-D-manno-heptose 1-phosphate adenylyltransferase (EC 2.7.7.70), no gene assigned. KEGG R05644.
- ADP-D-glycero-D-manno-heptose <=> ADP-L-glycero-D-manno-heptose in the cytosol. ADP-D-glycero-D-manno-heptose 6-epimerase (EC 5.1.3.20), encoded by RC1_RS09120. KEGG R05176.

Subsystem: Lipopolysaccharide biosynthesis